Pathway: Biosynthesis of secondary metabolites - Croceicoccus naphthovorans (part 3 of 3)
KEGG pathway cna01110
Organism: Croceicoccus naphthovorans (Prokaryotes > Bacteria > Alphaproteobacteria > Croceicoccus)
The steps and any description are KEGG's general ones. This genome's genes are matched to them by orthology.
Only part of this genome's gene assignments is listed here.

## Further reactions
CDP-diacylglycerol <=> Phosphatidylserine. CDP-diacylglycerol + L-Serine <=> CMP + Phosphatidylserine (R01800, EC 2.7.8.8). Catalysed by CDP-diacylglycerol---serine O-phosphatidyltransferase: AB433_12555.
Phosphatidylserine <=> Phosphatidylethanolamine. Phosphatidylserine <=> Phosphatidylethanolamine + CO2 (R02055, EC 4.1.1.65). Catalysed by phosphatidylserine decarboxylase: AB433_12560, AB433_15150.
Phosphatidate <=> CDP-diacylglycerol. CTP + Phosphatidate <=> Diphosphate + CDP-diacylglycerol (R01799, EC 2.7.7.41). Catalysed by phosphatidate cytidylyltransferase: AB433_12510.
Phosphatidate <=> 1-Acyl-sn-glycerol 3-phosphate. Phosphatidate + CoA <=> 1-Acyl-sn-glycerol 3-phosphate + Acyl-CoA (R02241, EC 2.3.1.51). Catalysed by 1-acyl-sn-glycerol-3-phosphate acyltransferase: AB433_14495, AB433_14860.
ADP <=> ATP. ATP + NDP <=> ADP + Nucleoside triphosphate (R00331, EC 2.7.4.6). Catalysed by nucleoside-diphosphate kinase: ndk (AB433_03070).
L-Glutamate 5-semialdehyde <=> L-Glutamyl 5-phosphate. L-Glutamate 5-semialdehyde + Orthophosphate + NADP+ <=> L-Glutamyl 5-phosphate + NADPH + H+ (R03313, EC 1.2.1.41). Catalysed by glutamate-5-semialdehyde dehydrogenase: proA (AB433_16300).
N-Acetyl-L-glutamate 5-semialdehyde <=> N-Acetyl-L-glutamate 5-phosphate. N-Acetyl-L-glutamate 5-semialdehyde + Orthophosphate + NADP+ <=> N-Acetyl-L-glutamate 5-phosphate + NADPH + H+ (R03443, EC 1.2.1.38). Catalysed by N-acetyl-gamma-glutamyl-phosphate reductase: AB433_13650.
L-Ornithine <=> Putrescine. L-Ornithine <=> Putrescine + CO2 (R00670, EC 4.1.1.17). Catalysed by ornithine decarboxylase: AB433_11420.
sn-Glycerol 3-phosphate <=> Glycerone phosphate. sn-Glycerol 3-phosphate + NAD+ <=> Glycerone phosphate + NADH + H+ (R00842, EC 1.1.1.94). Catalysed by glycerol-3-phosphate dehydrogenase (NAD(P)+): AB433_01245, AB433_04050.
sn-Glycerol 3-phosphate <=> Glycerone phosphate. sn-Glycerol 3-phosphate + NADP+ <=> Glycerone phosphate + NADPH + H+ (R00844, EC 1.1.1.94). Catalysed by glycerol-3-phosphate dehydrogenase (NAD(P)+): AB433_01245, AB433_04050.
sn-Glycerol 3-phosphate <=> Glycerone phosphate. sn-Glycerol 3-phosphate + FAD <=> Glycerone phosphate + FADH2 (R00848, EC 1.1.5.3). Catalysed by glycerol-3-phosphate dehydrogenase: AB433_13135.
sn-Glycerol 3-phosphate <=> 1-Acyl-sn-glycerol 3-phosphate. Acyl phosphate + sn-Glycerol 3-phosphate <=> 1-Acyl-sn-glycerol 3-phosphate + Orthophosphate (R12241, EC 2.3.1.275). Catalysed by acyl phosphate:glycerol-3-phosphate acyltransferase: AB433_11395.
D-Ribulose 5-phosphate <=> D-Xylulose 5-phosphate (R01529, EC 5.1.3.1). Catalysed by ribulose-phosphate 3-epimerase: AB433_01545.
2-Polyprenyl-6-methoxy-1,4-benzoquinone <=> 2-Polyprenyl-3-methyl-6-methoxy-1,4-benzoquinone. 2-Polyprenyl-6-methoxy-1,4-benzoquinone + S-Adenosyl-L-methionine <=> 2-Polyprenyl-3-methyl-6-methoxy-1,4-benzoquinone + S-Adenosyl-L-homocysteine (R08774). Catalysed by demethylmenaquinone methyltransferase / 2-methoxy-6-polyprenyl-1,4-benzoquinol methylase: ubiE.
2-Polyprenyl-3-methyl-6-methoxy-1,4-benzoquinone <=> 2-Polyprenyl-3-methyl-5-hydroxy-6-methoxy-1,4-benzoquinone. 2-Polyprenyl-3-methyl-6-methoxy-1,4-benzoquinone + Reduced acceptor + Oxygen <=> 2-Polyprenyl-3-methyl-5-hydroxy-6-methoxy-1,4-benzoquinone + Acceptor + H2O (R08775, EC 1.14.13.-). Catalysed by 3-demethoxyubiquinol 3-hydroxylase: AB433_16265.
D-Fructose 6-phosphate <=> D-Fructose 1,6-bisphosphate. ATP + D-Fructose 6-phosphate <=> ADP + D-Fructose 1,6-bisphosphate (R00756, EC 2.7.1.11). Catalysed by 6-phosphofructokinase 2: AB433_07175, AB433_14825.
D-Fructose 1,6-bisphosphate <=> Glycerone phosphate + D-Glyceraldehyde 3-phosphate (R01068, EC 4.1.2.13). Catalysed by fructose-bisphosphate aldolase, class I: AB433_07865, AB433_14945.
D-Glyceraldehyde 3-phosphate <=> Glycerone phosphate (R01015, EC 5.3.1.1). Catalysed by triosephosphate isomerase (TIM): AB433_08235.
D-Glyceraldehyde 3-phosphate <=> 3-Phospho-D-glyceroyl phosphate. D-Glyceraldehyde 3-phosphate + Orthophosphate + NAD+ <=> 3-Phospho-D-glyceroyl phosphate + NADH + H+ (R01061, EC 1.2.1.12, 1.2.1.59). Catalysed by glyceraldehyde 3-phosphate dehydrogenase (phosphorylating): gapA (AB433_07850); glyceraldehyde-3-phosphate dehydrogenase (NAD(P)+) (phosphorylating): AB433_14790.
D-Glyceraldehyde 3-phosphate <=> 3-Phospho-D-glyceroyl phosphate. D-Glyceraldehyde 3-phosphate + Orthophosphate + NADP+ <=> 3-Phospho-D-glyceroyl phosphate + NADPH + H+ (R01063, EC 1.2.1.59). Catalysed by glyceraldehyde-3-phosphate dehydrogenase (NAD(P)+) (phosphorylating): AB433_14790.
D-Glyceraldehyde 3-phosphate + D-Fructose 6-phosphate <=> D-Erythrose 4-phosphate + D-Xylulose 5-phosphate. D-Fructose 6-phosphate + D-Glyceraldehyde 3-phosphate <=> D-Erythrose 4-phosphate + D-Xylulose 5-phosphate (R01067, EC 2.2.1.1). Catalysed by transketolase: AB433_07845.
D-Glyceraldehyde 3-phosphate + Sedoheptulose 7-phosphate <=> D-Xylulose 5-phosphate + D-Ribose 5-phosphate. Sedoheptulose 7-phosphate + D-Glyceraldehyde 3-phosphate <=> D-Ribose 5-phosphate + D-Xylulose 5-phosphate (R01641, EC 2.2.1.1). Catalysed by transketolase: AB433_07845.
D-Ribose 5-phosphate <=> 5-Phospho-alpha-D-ribose 1-diphosphate. ATP + D-Ribose 5-phosphate <=> AMP + 5-Phospho-alpha-D-ribose 1-diphosphate (R01049, EC 2.7.6.1). Catalysed by ribose-phosphate pyrophosphokinase: AB433_14180, AB433_14795.
D-Ribose 5-phosphate <=> D-Ribulose 5-phosphate (R01056, EC 5.3.1.6). Catalysed by ribose 5-phosphate isomerase B: AB433_06950.
D-Glyceraldehyde 3-phosphate + Sedoheptulose 7-phosphate <=> D-Erythrose 4-phosphate + D-Fructose 6-phosphate. Sedoheptulose 7-phosphate + D-Glyceraldehyde 3-phosphate <=> D-Erythrose 4-phosphate + D-Fructose 6-phosphate (R08575, EC 2.2.1.2). Catalysed by transaldolase: AB433_09385.
D-Fructose 6-phosphate <=> D-Fructose 1,6-bisphosphate. D-Fructose 1,6-bisphosphate + H2O <=> D-Fructose 6-phosphate + Orthophosphate (R00762, EC 3.1.3.11). Catalysed by fructose-1,6-bisphosphatase II / sedoheptulose-1,7-bisphosphatase: glpX (AB433_14185).
2-Oxoadipate <=> Glutaryl-CoA. 2-Oxoadipate + CoA + NAD+ <=> Glutaryl-CoA + CO2 + NADH + H+ (R01933, EC 1.2.1.-). Catalysed by dihydrolipoyl dehydrogenase: AB433_05905, AB433_08620; 2-oxoglutarate dehydrogenase E2 component (dihydrolipoamide succinyltransferase): AB433_05910.
Indole <=> L-Tryptophan. L-Serine + Indole <=> L-Tryptophan + H2O (R00674, EC 4.2.1.20). Catalysed by tryptophan synthase alpha chain: trpA; tryptophan synthase beta chain: AB433_06220.
Agmatine <=> N-Carbamoylputrescine. Agmatine + H2O <=> N-Carbamoylputrescine + Ammonia (R01416, EC 3.5.3.12). Catalysed by agmatine deiminase: AB433_15250.
Agmatine <=> N1-[(S)-3-amino-3-carboxypropyl]agmatine. N1-[(S)-3-amino-3-carboxypropyl]agmatine + NADP+ + H2O <=> Agmatine + L-Aspartate 4-semialdehyde + NADPH + H+ (R13291, EC 1.5.1.55). Catalysed by carboxyaminopropylagmatine dehydrogenase: AB433_11440.
N1-[(S)-3-amino-3-carboxypropyl]agmatine <=> N1-(3-Aminopropyl)agmatine. N1-[(S)-3-amino-3-carboxypropyl]agmatine <=> N1-(3-Aminopropyl)agmatine + CO2 (R13284, EC 4.1.1.127). Catalysed by carboxyaminopropylagmatine decarboxylase: AB433_11430.
Propanoyl-CoA <=> (S)-Methylmalonyl-CoA. ATP + Propanoyl-CoA + HCO3- <=> ADP + Orthophosphate + (S)-Methylmalonyl-CoA (R01859, EC 6.4.1.3). Catalysed by propionyl-CoA carboxylase alpha subunit: AB433_11245; propionyl-CoA carboxylase beta subunit: AB433_11280.
Prephenate <=> 3-(4-Hydroxyphenyl)pyruvate. Prephenate + NAD+ <=> 3-(4-Hydroxyphenyl)pyruvate + CO2 + NADH + H+ (R01728, EC 1.3.1.12). Catalysed by cyclohexadieny/prephenate dehydrogenase: AB433_14500.
Isocitrate <=> Oxalosuccinate. Isocitrate + NADP+ <=> Oxalosuccinate + NADPH + H+ (R01899, EC 1.1.1.42). Catalysed by isocitrate dehydrogenase: AB433_06125.
Oxalosuccinate <=> 2-Oxoglutarate. Oxalosuccinate <=> 2-Oxoglutarate + CO2 (R00268, EC 1.1.1.42). Catalysed by isocitrate dehydrogenase: AB433_06125.
(S)-Malate <=> Fumarate. (S)-Malate <=> Fumarate + H2O (R01082, EC 4.2.1.2). Catalysed by fumarate hydratase, class I: AB433_16580; fumarate hydratase, class II: AB433_09100.
D-Glucose 1-phosphate <=> alpha-D-Glucose 6-phosphate (R00959, EC 5.4.2.2). Catalysed by phosphoglucomutase: AB433_14930.
alpha-D-Glucose 6-phosphate <=> beta-D-Glucose 6-phosphate (R02739, EC 5.3.1.9). Catalysed by glucose-6-phosphate isomerase: AB433_11350.
beta-D-Glucose 6-phosphate <=> D-Glucono-1,5-lactone 6-phosphate. beta-D-Glucose 6-phosphate + NADP+ <=> D-Glucono-1,5-lactone 6-phosphate + NADPH + H+ (R02736, EC 1.1.1.363, 1.1.1.49). Catalysed by glucose-6-phosphate 1-dehydrogenase: AB433_02925.
D-Glucono-1,5-lactone 6-phosphate <=> 6-Phospho-D-gluconate. D-Glucono-1,5-lactone 6-phosphate + H2O <=> 6-Phospho-D-gluconate (R02035, EC 3.1.1.31). Catalysed by 6-phosphogluconolactonase: AB433_05240.
beta-D-Glucose 6-phosphate <=> D-Glucono-1,5-lactone 6-phosphate. beta-D-Glucose 6-phosphate + NAD+ <=> D-Glucono-1,5-lactone 6-phosphate + NADH + H+ (R10907, EC 1.1.1.363). Catalysed by glucose-6-phosphate 1-dehydrogenase: AB433_02925.
alpha-D-Glucose 6-phosphate <=> beta-D-Fructose 6-phosphate (R02740, EC 5.3.1.9). Catalysed by glucose-6-phosphate isomerase: AB433_11350.
alpha-D-Glucose 6-phosphate <=> D-Fructose 6-phosphate (R13199, EC 5.3.1.9). Catalysed by glucose-6-phosphate isomerase: AB433_11350.
D-Glucose 1-phosphate <=> D-Glucose 6-phosphate (R08639, EC 5.4.2.2). Catalysed by phosphoglucomutase: AB433_14930.
D-Glucose 6-phosphate <=> D-Glucose. ATP + D-Glucose <=> ADP + D-Glucose 6-phosphate (R00299, EC 2.7.1.2). Catalysed by glucokinase: AB433_05545.
D-Glucose <=> D-Glucono-1,5-lactone. D-Glucose + Ubiquinone <=> D-Glucono-1,5-lactone + Ubiquinol (R06620, EC 1.1.5.2). Catalysed by quinoprotein glucose dehydrogenase: AB433_13355.
D-Glucose 6-phosphate <=> D-Fructose 6-phosphate (R00771, EC 5.3.1.9). Catalysed by glucose-6-phosphate isomerase: AB433_11350.
1D-myo-Inositol 3-phosphate <=> myo-Inositol. 1D-myo-Inositol 3-phosphate + H2O <=> myo-Inositol + Orthophosphate (R01187, EC 3.1.3.25). Catalysed by myo-inositol-1(or 4)-monophosphatase: AB433_01410, AB433_06660.
L-Homoserine <=> O-Succinyl-L-homoserine. Succinyl-CoA + L-Homoserine <=> CoA + O-Succinyl-L-homoserine (R01777, EC 2.3.1.46). Catalysed by homoserine O-acetyltransferase/O-succinyltransferase: metX (AB433_14510).
O-Succinyl-L-homoserine <=> Succinate + L-Cystathionine. O-Succinyl-L-homoserine + L-Cysteine <=> L-Cystathionine + Succinate (R03260, EC 2.5.1.48). Catalysed by cystathionine gamma-synthase: AB433_02655, AB433_04400.
Succinate <=> Succinyl-CoA. ATP + Succinate + CoA <=> ADP + Orthophosphate + Succinyl-CoA (R00405, EC 6.2.1.5). Catalysed by succinyl-CoA synthetase alpha subunit: AB433_05920; succinyl-CoA synthetase beta subunit: sucC (AB433_01405).
Succinate <=> Fumarate. Quinone + Succinate <=> Hydroquinone + Fumarate (R02164, EC 1.3.5.1). Catalysed by succinate dehydrogenase flavoprotein subunit: AB433_11690; succinate dehydrogenase iron-sulfur subunit: AB433_07935; succinate dehydrogenase cytochrome b subunit: AB433_11700; succinate dehydrogenase membrane anchor subunit: AB433_11695.
L-Threonine <=> Glycine. L-Threonine <=> Glycine + Acetaldehyde (R00751, EC 4.1.2.48). Catalysed by threonine aldolase: AB433_02215.
L-Threonine <=> 2-Oxobutanoate. L-Threonine <=> 2-Oxobutanoate + Ammonia (R00996, EC 4.3.1.19). Catalysed by threonine dehydratase: AB433_13695.
Links Echinenone and 3'-Hydroxyechinenone. Echinenone + 2 Reduced ferredoxin + H+ + Oxygen <=> 3'-Hydroxyechinenone + 2 Oxidized ferredoxin + H2O (R07561, EC 1.14.15.24). Catalysed by beta-carotene 3-hydroxylase: AB433_00865.
Links 3'-Hydroxyechinenone and Adonixanthin. 3'-Hydroxyechinenone + 2 Reduced ferredoxin + H+ + Oxygen <=> Adonixanthin + 2 Oxidized ferredoxin + H2O (R07569, EC 1.14.15.24). Catalysed by beta-carotene 3-hydroxylase: AB433_00865.
Echinenone <=> 3-Hydroxyechinenone. Echinenone + 2 Reduced ferredoxin + H+ + Oxygen <=> 3-Hydroxyechinenone + 2 Oxidized ferredoxin + H2O (R07562, EC 1.14.15.24). Catalysed by beta-carotene 3-hydroxylase: AB433_00865.
3-Hydroxyechinenone <=> Adonixanthin. 3-Hydroxyechinenone + 2 Reduced ferredoxin + H+ + Oxygen <=> Adonixanthin + 2 Oxidized ferredoxin + H2O (R07570, EC 1.14.15.24). Catalysed by beta-carotene 3-hydroxylase: AB433_00865.
Penicillin <=> Penicilloic acid. Penicillin + H2O <=> Penicilloic acid (R06363, EC 3.5.2.6). Catalysed by beta-lactamase class A: AB433_15285, AB433_18795.
Fe-coproporphyrin III <=> Coproporphyrin III. Fe-coproporphyrin III + 2 H+ <=> Coproporphyrin III + Fe2+ (R11329, EC 4.99.1.9). Catalysed by protoporphyrin/coproporphyrin ferrochelatase: hemH.
Aminofructose 6-phosphate <=> Iminoerythrose 4-phosphate. Aminofructose 6-phosphate + D-Ribose 5-phosphate <=> Iminoerythrose 4-phosphate + Sedoheptulose 7-phosphate (R06590, EC 2.2.1.1). Catalysed by transketolase: AB433_07845.
AMP <=> ADP. ATP + AMP <=> 2 ADP (R00127, EC 2.7.4.3). Catalysed by adenylate kinase: AB433_05845.
IMP <=> 1-(5'-Phosphoribosyl)-5-formamido-4-imidazolecarboxamide. IMP + H2O <=> 1-(5'-Phosphoribosyl)-5-formamido-4-imidazolecarboxamide (R01127, EC 3.5.4.10). Catalysed by phosphoribosylaminoimidazolecarboxamide formyltransferase / IMP cyclohydrolase: purH (AB433_01555).
IMP <=> Xanthosine 5'-phosphate. IMP + NAD+ + H2O <=> Xanthosine 5'-phosphate + NADH + H+ (R01130, EC 1.1.1.205). Catalysed by IMP dehydrogenase: AB433_11630.
Xanthosine 5'-phosphate <=> Xanthosine. Xanthosine 5'-phosphate + H2O <=> Xanthosine + Orthophosphate (R02719, EC 3.1.3.5). Catalysed by 5'-nucleotidase: AB433_00240; 5'/3'-nucleotidase: AB433_09880, AB433_18820.
L-Asparagine <=> L-Aspartate. L-Asparagine + H2O <=> L-Aspartate + Ammonia (R00485, EC 3.5.1.1). Catalysed by L-asparaginase: AB433_14420.
Sulfate <=> Adenylyl sulfate. ATP + Sulfate <=> Diphosphate + Adenylyl sulfate (R00529, EC 2.7.7.4). Catalysed by bifunctional enzyme CysN/CysC: AB433_04000; sulfate adenylyltransferase subunit 2: AB433_03995.
L-Asparagine <=> L-Aspartate. ATP + L-Aspartate + L-Glutamine + H2O <=> AMP + Diphosphate + L-Asparagine + L-Glutamate (R00578, EC 6.3.5.4). Catalysed by asparagine synthase (glutamine-hydrolysing): AB433_00015, AB433_01525, AB433_13280, AB433_17505.
Ethanol <=> Acetaldehyde. Ethanol + NAD+ <=> Acetaldehyde + NADH + H+ (R00754, EC 1.1.1.1). Catalysed by S-(hydroxymethyl)glutathione dehydrogenase / alcohol dehydrogenase: AB433_10675, AB433_13440.
5-Phosphoribosylamine <=> 5-Phospho-alpha-D-ribose 1-diphosphate. 5-Phosphoribosylamine + Diphosphate + L-Glutamate <=> L-Glutamine + 5-Phospho-alpha-D-ribose 1-diphosphate + H2O (R01072, EC 2.4.2.14). Catalysed by amidophosphoribosyltransferase: AB433_11565.
L-Leucine <=> 4-Methyl-2-oxopentanoate. L-Leucine + H2O + NAD+ <=> 4-Methyl-2-oxopentanoate + Ammonia + NADH + H+ (R01088, EC 1.4.1.9). Catalysed by leucine dehydrogenase: AB433_12435.
L-Leucine <=> 4-Methyl-2-oxopentanoate. L-Leucine + 2-Oxoglutarate <=> 4-Methyl-2-oxopentanoate + L-Glutamate (R01090, EC 2.6.1.42). Catalysed by branched-chain amino acid aminotransferase: AB433_12325.
Butanoyl-CoA <=> Crotonoyl-CoA. Butanoyl-CoA + FAD <=> FADH2 + Crotonoyl-CoA (R01175, EC 1.3.8.7). Catalysed by acyl-CoA dehydrogenase: AB433_04850.
beta-D-Glucose <=> beta-D-Glucose 6-phosphate. ATP + beta-D-Glucose <=> ADP + beta-D-Glucose 6-phosphate (R01600, EC 2.7.1.2). Catalysed by glucokinase: AB433_05545.
Apo-[acyl-carrier protein] <=> Acyl-carrier protein. CoA + Apo-[acyl-carrier protein] <=> Adenosine 3',5'-bisphosphate + Acyl-carrier protein (R01625, EC 2.7.8.7). Catalysed by holo-[acyl-carrier protein] synthase: AB433_12240.
alpha-D-Glucose <=> alpha-D-Glucose 6-phosphate. ATP + alpha-D-Glucose <=> ADP + alpha-D-Glucose 6-phosphate (R01786, EC 2.7.1.2). Catalysed by glucokinase: AB433_05545.
N-Acetylornithine <=> N-Acetyl-L-glutamate 5-semialdehyde. N-Acetylornithine + 2-Oxoglutarate <=> N-Acetyl-L-glutamate 5-semialdehyde + L-Glutamate (R02283, EC 2.6.1.11). Catalysed by acetylornithine/N-succinyldiaminopimelate aminotransferase: AB433_03635.
Prunasin <=> Mandelonitrile. Prunasin + H2O <=> Mandelonitrile + D-Glucose (R02558, EC 3.2.1.21). Catalysed by beta-glucosidase: AB433_11050.
Prunasin <=> Amygdalin. Prunasin + D-Glucose <=> Amygdalin + H2O (R02985, EC 3.2.1.21). Catalysed by beta-glucosidase: AB433_11050.
(S)-3-Hydroxybutanoyl-CoA <=> Crotonoyl-CoA. (S)-3-Hydroxybutanoyl-CoA <=> Crotonoyl-CoA + H2O (R03026, EC 4.2.1.17). Catalysed by enoyl-CoA hydratase: AB433_14370.
(S)-2-Methylbutanoyl-CoA <=> 2-Methylbut-2-enoyl-CoA. (S)-2-Methylbutanoyl-CoA + Acceptor <=> 2-Methylbut-2-enoyl-CoA + Reduced acceptor (R03172, EC 1.3.8.7). Catalysed by acyl-CoA dehydrogenase: AB433_04850.
Links (S)-2-Methylbutanoyl-CoA and CoA. (S)-2-Methylbutanoyl-CoA + Enzyme N6-(dihydrolipoyl)lysine <=> CoA + [Dihydrolipoyllysine-residue (2-methylpropanoyl)transferase] S-(2-methylbutanoyl)dihydrolipoyllysine (R03174, EC 2.3.1.168). Catalysed by 2-oxoisovalerate dehydrogenase E2 component (dihydrolipoyl transacylase): AB433_01465.
5-Phosphoribosylamine <=> 5'-Phosphoribosylglycinamide. ATP + 5-Phosphoribosylamine + Glycine <=> ADP + Orthophosphate + 5'-Phosphoribosylglycinamide (R04144, EC 6.3.4.13). Catalysed by phosphoribosylamine---glycine ligase: AB433_16005.
5'-Phosphoribosylglycinamide <=> 5'-Phosphoribosyl-N-formylglycinamide. 10-Formyltetrahydrofolate + 5'-Phosphoribosylglycinamide <=> Tetrahydrofolate + 5'-Phosphoribosyl-N-formylglycinamide (R04325, EC 2.1.2.2). Catalysed by phosphoribosylglycinamide formyltransferase 1: AB433_03090.
5'-Phosphoribosyl-N-formylglycinamide <=> 2-(Formamido)-N1-(5'-phosphoribosyl)acetamidine. ATP + 5'-Phosphoribosyl-N-formylglycinamide + L-Glutamine + H2O <=> ADP + Orthophosphate + 2-(Formamido)-N1-(5'-phosphoribosyl)acetamidine + L-Glutamate (R04463, EC 6.3.5.3). Catalysed by phosphoribosylformylglycinamidine synthase subunit PurS: AB433_03170; phosphoribosylformylglycinamidine synthase subunit PurQ / glutaminase: AB433_03165; phosphoribosylformylglycinamidine synthase subunit PurL: AB433_06860.
2-(Formamido)-N1-(5'-phosphoribosyl)acetamidine <=> Aminoimidazole ribotide. ATP + 2-(Formamido)-N1-(5'-phosphoribosyl)acetamidine <=> ADP + Orthophosphate + Aminoimidazole ribotide (R04208, EC 6.3.3.1). Catalysed by phosphoribosylformylglycinamidine cyclo-ligase: AB433_03100.
Aminoimidazole ribotide <=> 5-Carboxyamino-1-(5-phospho-D-ribosyl)imidazole. ATP + Aminoimidazole ribotide + HCO3- <=> ADP + Orthophosphate + 5-Carboxyamino-1-(5-phospho-D-ribosyl)imidazole (R07404, EC 6.3.4.18). Catalysed by 5-(carboxyamino)imidazole ribonucleotide synthase: AB433_01450.
5-Carboxyamino-1-(5-phospho-D-ribosyl)imidazole <=> 1-(5-Phospho-D-ribosyl)-5-amino-4-imidazolecarboxylate (R07405, EC 5.4.99.18). Catalysed by 5-(carboxyamino)imidazole ribonucleotide mutase: purE (AB433_01455).
1-(5-Phospho-D-ribosyl)-5-amino-4-imidazolecarboxylate <=> 1-(5'-Phosphoribosyl)-5-amino-4-(N-succinocarboxamide)-imidazole. ATP + 1-(5-Phospho-D-ribosyl)-5-amino-4-imidazolecarboxylate + L-Aspartate <=> ADP + Orthophosphate + 1-(5'-Phosphoribosyl)-5-amino-4-(N-succinocarboxamide)-imidazole (R04591, EC 6.3.2.6). Catalysed by phosphoribosylaminoimidazole-succinocarboxamide synthase: AB433_03185.
1-(5'-Phosphoribosyl)-5-amino-4-(N-succinocarboxamide)-imidazole <=> 1-(5'-Phosphoribosyl)-5-amino-4-imidazolecarboxamide. 1-(5'-Phosphoribosyl)-5-amino-4-(N-succinocarboxamide)-imidazole <=> Fumarate + 1-(5'-Phosphoribosyl)-5-amino-4-imidazolecarboxamide (R04559, EC 4.3.2.2). Catalysed by adenylosuccinate lyase: AB433_06250.
1-(5'-Phosphoribosyl)-5-amino-4-imidazolecarboxamide <=> 1-(5'-Phosphoribosyl)-5-formamido-4-imidazolecarboxamide. 10-Formyltetrahydrofolate + 1-(5'-Phosphoribosyl)-5-amino-4-imidazolecarboxamide <=> Tetrahydrofolate + 1-(5'-Phosphoribosyl)-5-formamido-4-imidazolecarboxamide (R04560, EC 2.1.2.3). Catalysed by phosphoribosylaminoimidazolecarboxamide formyltransferase / IMP cyclohydrolase: purH.
(2S,3S)-3-Hydroxy-2-methylbutanoyl-CoA <=> 2-Methylbut-2-enoyl-CoA. (2S,3S)-3-Hydroxy-2-methylbutanoyl-CoA <=> 2-Methylbut-2-enoyl-CoA + H2O (R04204, EC 4.2.1.17). Catalysed by enoyl-CoA hydratase: AB433_14370.
2-Octaprenyl-6-methoxy-1,4-benzoquinone <=> 2-Octaprenyl-3-methyl-6-methoxy-1,4-benzoquinone. 2-Octaprenyl-6-methoxy-1,4-benzoquinone + S-Adenosyl-L-methionine <=> 2-Octaprenyl-3-methyl-6-methoxy-1,4-benzoquinone + S-Adenosyl-L-homocysteine (R04990). Catalysed by demethylmenaquinone methyltransferase / 2-methoxy-6-polyprenyl-1,4-benzoquinol methylase: ubiE.
Ethanol <=> Acetaldehyde. Ethanol + 2 Ferricytochrome c <=> 2 Ferrocytochrome c + Acetaldehyde + 2 H+ (R05198, EC 1.1.2.8). Catalysed by alcohol dehydrogenase (cytochrome c): AB433_13225.
2-Octaprenyl-3-methyl-5-hydroxy-6-methoxy-1,4-benzoquinone <=> Ubiquinone-8. 2-Octaprenyl-3-methyl-5-hydroxy-6-methoxy-1,4-benzoquinone + S-Adenosyl-L-methionine <=> Ubiquinone-8 + S-Adenosyl-L-homocysteine (R05614, EC 2.1.1.64). Catalysed by 2-polyprenyl-6-hydroxyphenyl methylase / 3-demethylubiquinone-9 3-methyltransferase: AB433_02150.
Lathosterol <=> 7-Dehydrocholesterol. Lathosterol + 2 Ferrocytochrome b5 + Oxygen + 2 H+ <=> 7-Dehydrocholesterol + 2 Ferricytochrome b5 + 2 H2O (R07215, EC 1.14.19.20). Catalysed by Delta7-sterol 5-desaturase: AB433_15915.
UDP-glucose <=> D-Glucose 1-phosphate. UTP + D-Glucose 1-phosphate <=> Diphosphate + UDP-glucose (R00289, EC 2.7.7.9). Catalysed by UTP--glucose-1-phosphate uridylyltransferase: AB433_00290.
Sucrose <=> D-Fructose. Sucrose + H2O <=> D-Fructose + D-Glucose (R00801, EC 3.2.1.20). Catalysed by alpha-glucosidase: AB433_01250, AB433_09160, AB433_09165.
UDP-glucose <=> alpha,alpha'-Trehalose 6-phosphate. UDP-glucose + alpha-D-Glucose 6-phosphate <=> UDP + alpha,alpha'-Trehalose 6-phosphate (R02737, EC 2.4.1.15). Catalysed by trehalose 6-phosphate synthase: AB433_06610.
alpha,alpha'-Trehalose 6-phosphate <=> alpha,alpha-Trehalose. alpha,alpha'-Trehalose 6-phosphate + H2O <=> alpha,alpha-Trehalose + Orthophosphate (R02778, EC 3.1.3.12). Catalysed by trehalose 6-phosphate phosphatase: AB433_06615.
(S)-3-Methyl-2-oxopentanoic acid + Enzyme N6-(lipoyl)lysine <=> [Dihydrolipoyllysine-residue (2-methylpropanoyl)transferase] S-(2-methylbutanoyl)dihydrolipoyllysine + CO2 (R04225, EC 1.2.4.4). Catalysed by 2-oxoisovalerate dehydrogenase E1 component subunit alpha: AB433_01475; 2-oxoisovalerate dehydrogenase E1 component subunit beta: AB433_01470.
Prephytoene diphosphate <=> all-trans-Phytoene + Diphosphate (R07270, EC 2.5.1.32). Catalysed by 15-cis-phytoene synthase: AB433_08395, AB433_09240.
Episterol + 2 Ferrocytochrome b5 + Oxygen + 2 H+ <=> 5,7,24(28)-Ergostatrienol + 2 Ferricytochrome b5 + 2 H2O (R07505). Catalysed by Delta7-sterol 5-desaturase: AB433_15915.
Enzyme N6-(dihydrolipoyl)lysine + NAD+ <=> Enzyme N6-(lipoyl)lysine + NADH + H+ (R07618, EC 1.8.1.4). Catalysed by dihydrolipoyl dehydrogenase: AB433_05905, AB433_08620.

## Other genes on the map
AB433_08905: pyruvate phosphate dikinase [K01006; EC 2.7.9.1]
AB433_09285: phosphate acyltransferase [K03621; EC 2.3.1.274]
AB433_03850: N-carbamoylputrescine amidase [K12251; EC 3.5.1.53]

## Modules complete in this genome
Valine/isoleucine biosynthesis, pyruvate => valine / 2-oxobutanoate => isoleucine (M00019)
Cysteine biosynthesis, serine => cysteine (M00021)
Shikimate pathway, phosphoenolpyruvate + erythrose-4P => chorismate (M00022)
Tryptophan biosynthesis, chorismate => tryptophan (M00023)
Phenylalanine biosynthesis, chorismate => phenylpyruvate => phenylalanine (M00024)
Histidine biosynthesis, PRPP => histidine (M00026)
Tyrosine biosynthesis, chorismate => arogenate => tyrosine (M00040)
Glyoxylate cycle (M00012)
Threonine biosynthesis, aspartate => homoserine => threonine (M00018)
Lycopene biosynthesis, geranylgeranyl-PP => lycopene (M00097)
Leucine biosynthesis, 2-oxoisovalerate => 2-oxoisocaproate (M00432)
dTDP-L-Rha biosynthesis, Glc-1P => dTDP-L-Rha (M00793)
Zeaxanthin biosynthesis, lycopene => beta-carotene => zeaxanthin (M01045)

## Related pathways
Glycolysis / Gluconeogenesis; Citrate cycle (TCA cycle); Pentose phosphate pathway; Ascorbate and aldarate metabolism; Steroid biosynthesis; Ubiquinone and other terpenoid-quinone biosynthesis; Arginine biosynthesis; Purine metabolism; Alanine, aspartate and glutamate metabolism; Glycine, serine and threonine metabolism; Monobactam biosynthesis; Cysteine and methionine metabolism; Valine, leucine and isoleucine degradation; Valine, leucine and isoleucine biosynthesis; Lysine biosynthesis; Carbapenem biosynthesis; Histidine metabolism; Tryptophan metabolism; Phenylalanine, tyrosine and tryptophan biosynthesis; Novobiocin biosynthesis; Cyanoamino acid metabolism; Starch and sucrose metabolism; Streptomycin biosynthesis; Polyketide sugar unit biosynthesis; Acarbose and validamycin biosynthesis; Glycerophospholipid metabolism; Glyoxylate and dicarboxylate metabolism; Butanoate metabolism; Riboflavin metabolism; Pantothenate and CoA biosynthesis; Porphyrin metabolism; Terpenoid backbone biosynthesis; Carotenoid biosynthesis; Biosynthesis of various plant secondary metabolites
